One subsystem of BiGGr 562_55235, a genome-scale metabolic model of Escherichia coli (genome 562.55235): 24 reactions and 24 genes.
The model file names no subsystems; reactions are grouped by the subsystem or pathway that their identifiers have in BiGG, VMH, KEGG or MetaCyc, so a group may be only a fragment of its pathway.

1. 3-deoxy-D-arabino-heptulosonate 7-phosphate synthetase, EC 2.5.1.54
   D-erythrose 4-phosphate(2-) + H2O + phosphonatoenolpyruvate -> 7-phospho-2-dehydro-3-deoxy-D-arabino-heptonate + phosphate  (cytosol)
   Genes: LEGNKFKD_01087 or LEGNKFKD_02986 or LEGNKFKD_02007
   Rhea 14717

2. 3-dehydroquinate synthase, EC 4.2.3.4
   7-phospho-2-dehydro-3-deoxy-D-arabino-heptonate -> 3-dehydroquinate + phosphate  (cytosol)
   Genes: LEGNKFKD_00358
   Rhea 21968

3. 3-dehydroquinate dehydratase, irreversible, EC 4.2.1.10
   3-dehydroquinate -> 3-dehydroshikimate + H2O  (cytosol)
   Genes: LEGNKFKD_02014
   Rhea 21096

4. shikimate dehydrogenase, EC 1.1.1.25, 1.1.1.282
   3-dehydroshikimate + hydron + NADPH(4-) <-> NADP(3-) + shikimate  (cytosol)
   Genes: LEGNKFKD_00463 or LEGNKFKD_02015
   Rhea 17737

5. Quinate dehydrogenase (NADP)
   NADP(3-) + (-)-quinic acid -> 3-dehydroquinate + 2 hydron + NADPH(4-)  (cytosol)
   Genes: LEGNKFKD_02015
   Rhea 18425

6. indole-3-glycerol-phosphate synthase, EC 4.1.1.48
   1-(2-carboxylatophenylamino)-1-deoxy-D-ribulose 5-phosphate(3-) + hydron -> (1S,2R)-1-C-(indol-3-yl)glycerol 3-phosphate(2-) + CO2 + H2O  (cytosol)
   Genes: LEGNKFKD_02425
   Rhea 23476

7. tryptophan synthase (indoleglycerol phosphate), EC 4.1.2.8, 4.2.1.20
   (1S,2R)-1-C-(indol-3-yl)glycerol 3-phosphate(2-) -> glyceraldehyde 3-phosphate(2-) + 3H-indole  (cytosol)
   Genes: LEGNKFKD_02427 and LEGNKFKD_02426

8. Tryptophanase (L-tryptophan), EC 4.1.99.1
   H2O + L-tryptophan zwitterion <-> 3H-indole + ammonium + pyruvate  (cytosol)
   Genes: LEGNKFKD_04416

9. tryptophan synthase (indole), EC 4.2.1.122, 4.2.1.20
   3H-indole + L-serine -> H2O + L-tryptophan zwitterion  (cytosol)
   Genes: LEGNKFKD_02427 and LEGNKFKD_02426

10. tryptophan synthase (indoleglycerol phosphate), EC 4.2.1.20
   (1S,2R)-1-C-(indol-3-yl)glycerol 3-phosphate(2-) + L-serine -> glyceraldehyde 3-phosphate(2-) + H2O + L-tryptophan zwitterion  (cytosol)
   Genes: LEGNKFKD_02427 and LEGNKFKD_02426

11. prephenate dehydratase, EC 4.2.1.51, 4.2.1.91
   hydron + prephenate(2-) -> CO2 + H2O + keto-phenylpyruvate  (cytosol)
   Genes: LEGNKFKD_01089

12. phenylalanine transaminase, EC 2.6.1.1, 2.6.1.5, 2.6.1.57
   2-oxoglutarate(2-) + L-phenylalanine zwitterion <-> L-glutamate(1-) + keto-phenylpyruvate  (cytosol)
   Genes: LEGNKFKD_04061 or LEGNKFKD_02740 or LEGNKFKD_04353
   Rhea 25152

13. tyrosine transaminase, EC 2.6.1.1, 2.6.1.5, 2.6.1.57
   2-oxoglutarate(2-) + L-tyrosine <-> 3-(4-hydroxyphenyl)pyruvate + L-glutamate(1-)  (cytosol)
   Genes: LEGNKFKD_04061 or LEGNKFKD_02740 or LEGNKFKD_04353
   Rhea 15093

14. shikimate kinase, EC 2.7.1.71
   ATP(4-) + shikimate -> ADP(3-) + hydron + 3-phosphonatoshikimate(3-)  (cytosol)
   Genes: LEGNKFKD_00357 or LEGNKFKD_03322
   Rhea 13121

15. 3-phosphoshikimate 1-carboxyvinyltransferase, EC 2.5.1.19
   phosphonatoenolpyruvate + 3-phosphonatoshikimate(3-) <-> 5-O-(1-carboxylatovinyl)-3-phosphonatoshikimate + phosphate  (cytosol)
   Genes: LEGNKFKD_02760
   Rhea 21256

16. chorismate synthase, EC 4.2.3.5
   5-O-(1-carboxylatovinyl)-3-phosphonatoshikimate -> chorismate(2-) + phosphate  (cytosol)
   Genes: LEGNKFKD_01359
   Rhea 21020

17. anthranilate synthase, EC 4.1.3.27
   chorismate(2-) + L-glutamine -> anthranilate + L-glutamate(1-) + hydron + pyruvate  (cytosol)
   Genes: LEGNKFKD_02424 and LEGNKFKD_02423
   Rhea 21732

18. anthranilate phosphoribosyltransferase, EC 2.4.2.18
   anthranilate + 5-O-phosphonato-alpha-D-ribofuranosyl diphosphate(5-) -> diphosphate(3-) + N-(5-phosphonato-beta-D-ribosyl)anthranilate  (cytosol)
   Genes: LEGNKFKD_02424
   Rhea 11768

19. phosphoribosylanthranilate isomerase (irreversible), EC 5.3.1.24
   N-(5-phosphonato-beta-D-ribosyl)anthranilate -> 1-(2-carboxylatophenylamino)-1-deoxy-D-ribulose 5-phosphate(3-)  (cytosol)
   Genes: LEGNKFKD_02425
   Rhea 21540

20. acetyl-CoA:anthranilate acetyltransferase
   acetyl-CoA(4-) + anthranilate -> N-acetylanthranilate + coenzyme A(4-)  (cytosol)
   Genes: LEGNKFKD_02231
   Rhea 28550

21. chorismate mutase, EC 5.4.99.5
   chorismate(2-) -> prephenate(2-)  (cytosol)
   Genes: LEGNKFKD_01089 or LEGNKFKD_01088

22. prephenate dehydrogenase, EC 1.3.1.12
   NAD(1-) + prephenate(2-) -> 3-(4-hydroxyphenyl)pyruvate + CO2 + NADH(2-)  (cytosol)
   Genes: LEGNKFKD_01088

23. phospho-L-tyrosine phosphatase (periplasmic)
   H2O + O(4)-phosphonatotyrosine(2-) -> phosphate + L-tyrosine  (periplasm)
   Genes: LEGNKFKD_04059

24. Quinate dehydrogenase, EC 1.1.1.24, 1.1.1.282
   NAD(1-) + (-)-quinic acid -> 3-dehydroquinate + 2 hydron + NADH(2-)  (cytosol)
   Genes: LEGNKFKD_02015
   Rhea 22364

Subsystem: Tyrosine, Tryptophan, and Phenylalanine Metabolism